Glutamine, Glutamate, Aspartate and Asparagine Biosynthesis in Clostridium acetobutylicum ATCC 824
Subsystem of Clostridium acetobutylicum ATCC 824 SEED model (ModelSEED/ProjectNotebooks), a genome-scale metabolic model of Clostridium acetobutylicum ATCC 824. It holds 7 reactions and 11 genes.

1. L-Asparagine amidohydrolase, EC 3.5.1.1
   H2O + L-Asparagine → NH3 + L-Aspartate  (cytosol)
   Genes: peg.1869

2. L-Aspartate ammonia-lyase, EC 3.5.1.38
   L-Aspartate ⇌ NH3 + Fumarate  (cytosol)
   Genes: peg.1807

3. L-Aspartate:2-oxoglutarate aminotransferase, EC 2.6.1.1
   2-Oxoglutarate + L-Aspartate ⇌ L-Glutamate + Oxaloacetate  (cytosol)
   Genes: peg.1166 or peg.1973 or peg.2442 or peg.3762

4. L-Glutamate:NADP+ oxidoreductase (transaminating), EC 1.4.1.13
   NADP + 2 L-Glutamate ⇌ NADPH + 2-Oxoglutarate + L-Glutamine + H+  (cytosol)
   Genes: peg.1828 and peg.1829

5. L-Glutamate:NAD+ oxidoreductase (deaminating), EC 1.4.1.2
   H2O + NAD + L-Glutamate ⇌ NADH + NH3 + 2-Oxoglutarate + H+  (cytosol)
   Genes: peg.902

6. L-Glutamate:ammonia ligase (ADP-forming), EC 6.3.1.2
   ATP + NH3 + L-Glutamate → ADP + Phosphate + L-Glutamine + H+  (cytosol)
   Genes: peg.2794

7. L-Glutamate racemase, EC 5.1.1.3
   L-Glutamate ⇌ D-Glutamate  (cytosol)
   Genes: peg.3373